CAG-269_sp904419495 (ParkinsonLab/Chicken_microbiome): poly(ribitol phosphate) wall teichoic acid biosynthesis II (S. aureus)
Organism: an organism or community that the file does not name
4 reactions and 10 genes.

1. ATP phosphohydrolase (protein-secreting) (rxn00062_c0), EC 7.6.2.2, 3.6.3.44
   H2O + ATP → Phosphate + H+ + ADP  (cytosol)
   Genes: (k141_198_1430_2827 or k141_388_4835_6316 or k141_462_1502_2365 or k141_584_4282_3581 or k141_622_5935_4229 or k141_775_1866_3404 or k141_968_1859_285 or k141_985_7259_8020) and k141_250_2459_27 and k141_622_3845_2391

2. Teichoic acid (unsubstituted) export (rxn10194_c0), EC 7.5.2.4, 3.6.3.40
   Prenol-45n teichoic acid + Peptidoglycan polymer (n-1 subunits) ⇌ H+ + Undecaprenylphosphate + glycerol teichoic acid (n=45), linked, unsubstituted  (cytosol)
   Genes: k141_584_4282_3581

3. Teichoic acid (glucose substituted) export (rxn10195_c0), EC 7.5.2.4, 3.6.3.40
   Peptidoglycan polymer (n-1 subunits) + Prenol-45n teichoic acid-glucose substituted ⇌ H+ + Undecaprenylphosphate + glycerol teichoic acid (n=45), linked, glucose substituted  (cytosol)
   Genes: k141_584_4282_3581

4. Teichoic acid (D-alanine substituted) export (rxn10196_c0), EC 7.5.2.4, 3.6.3.40
   Peptidoglycan polymer (n-1 subunits) + Prenol-45n teichoic acid-alanine substituted ⇌ H+ + Undecaprenylphosphate + glycerol teichoic acid (n=45), linked, D-ala substituted  (cytosol)
   Genes: k141_584_4282_3581

Genes: k141_198_1430_2827, k141_388_4835_6316, k141_462_1502_2365, k141_584_4282_3581, k141_622_5935_4229, k141_775_1866_3404, k141_968_1859_285, k141_985_7259_8020, k141_250_2459_27, k141_622_3845_2391